Alternate Carbon Metabolism in Escherichia coli UTI89
Subsystem of Escherichia coli UTI89 UPEC (Bhagyasri20/ScRNA_seq), a genome-scale metabolic model of Escherichia coli UTI89. It holds 99 reactions and 134 genes.
The model file names no subsystems; reactions are grouped by the subsystem or pathway that their identifiers have in BiGG, VMH, KEGG or MetaCyc, so a group may be only a fragment of its pathway.

reaction | equation | compartment | EC | gene rule | PMID
5-dehydro-D-gluconate reductase | 5-Dehydro-D-gluconate + H+ + NADPH <=> D-gluconate + NADP+ | cytosol | 1.1.1, 1.1.1.69 | 364106.8.peg.4748 | -
Gluconokinase | ATP-energy + D-gluconate => 6-Phospho-D-gluconate + ADP + H+ | cytosol | 2.7.1.12 | 364106.8.peg.3864 or 364106.8.peg.4750 | -
N-Acetylneuraminate lyase | N-acetylneuraminate => N-acetyl-D-mannosamine + Pyruvate | cytosol | 4.1.3.3 | 364106.8.peg.3611 | -
N-Acetyl-D-Mannosamine Kinase | N-acetyl-D-mannosamine + ATP-energy => N-acetyl-D-mannosamine 6-phosphate(2-) + ADP + H+ | cytosol | 2.7.1.60 | 364106.8.peg.3608 | -
N-acetylmannosamine 6-phosphate epimerase | N-acetyl-D-mannosamine 6-phosphate(2-) <=> N-acetyl-D-glucosamine 6-phosphate(2-) | cytosol | 5.1.3.9 | 364106.8.peg.3609 | -
N-Acetylglucosamine-6-Phosphate Deacetylase | N-acetyl-D-glucosamine 6-phosphate(2-) + H2O => Acetate + D-Glucosamine 6-phosphate | cytosol | 3.5.1.25 | 364106.8.peg.766 | -
Glucosamine-6-Phosphate Deaminase | D-Glucosamine 6-phosphate + H2O => D-Fructose 6-phosphate + Ammonium | cytosol | 3.5.99.6 | 364106.8.peg.767 | -
Mannose-6-Phosphate Isomerase | D-Mannose 6-phosphate <=> D-Fructose 6-phosphate | cytosol | 5.3.1.8 | 364106.8.peg.1846 | -
Mannitol-1-phosphate 5-dehydrogenase | D-Mannitol 1-phosphate + NAD+ <=> D-Fructose 6-phosphate + H+ + NADH | cytosol | 1.1.1.17 | 364106.8.peg.4049 | -
Sorbitol-6-phosphate dehydrogenase | NAD+ + D-Sorbitol 6-phosphate <=> D-Fructose 6-phosphate + H+ + NADH | cytosol | 1.1.1.140 | 364106.8.peg.3048 or 364106.8.peg.4467 | -
Methylisocitrate lyase | (2S,3R)-3-hydroxybutane-1,2,3-tricarboxylate <=> Pyruvate + Succinate | cytosol | 4.1.3.30 | 364106.8.peg.474 | -
2-dehydro-3-deoxy-6-phosphogalactonate aldolase | 2-Dehydro-3-deoxy-D-galactonate 6-phosphate <=> Glyceraldehyde 3-phosphate + Pyruvate | cytosol | 4.1.2.21, 4.1.2.55 | 364106.8.peg.4152 or 364106.8.peg.4306 | -
Tagatose-bisphosphate aldolase | D-Tagatose 1,6-biphosphate <=> Dihydroxyacetone phosphate + Glyceraldehyde 3-phosphate | cytosol | 4.1.2.40 | (364106.8.peg.1174 and 364106.8.peg.1175) or 364106.8.peg.2398 or 364106.8.peg.3535 or 364106.8.peg.3647 or (364106.8.peg.4110 and 364106.8.peg.4111) | -
Alkaline Phosphatase | Dihydroxyacetone phosphate + H2O => Glycerone + phosphate | cytosol | 3.1.3, 3.1.3.1, 3.1.3.2 | 364106.8.peg.509 | -
Dihydroxyacetone phosphotransferase | Glycerone + Phosphoenolpyruvate => Dihydroxyacetone phosphate + Pyruvate | cytosol | 2.7.1.121 | (364106.8.peg.1446 and 364106.8.peg.1447 and 364106.8.peg.1448) or (364106.8.peg.4891 and 364106.8.peg.4892 and 364106.8.peg.4893) | -
L-fuculose 1-phosphate aldolase | L-Fucose 1-phosphate <=> Dihydroxyacetone phosphate + (S)-lactaldehyde | cytosol | 4.1.2.17 | 364106.8.peg.3150 | -
Rhamnulose-1-phosphate aldolase | L-Rhamnulose 1-phosphate <=> Dihydroxyacetone phosphate + (S)-lactaldehyde | cytosol | 4.1.2.19 | 364106.8.peg.4374 | -
Lacaldehyde reductase (S-propane-1,2-diol forming) | H+ + (S)-lactaldehyde + NADH <=> (S)-propane-1,2-diol + NAD+ | cytosol | 1.1.1.77 | 364106.8.peg.3149 | -
Lactaldehyde Dehydrogenase | H2O + (S)-lactaldehyde + NAD+ => 2 H+ + L-lactate + NADH | cytosol | 1.2.1.22 | 364106.8.peg.1681 | -
Adenosine hydrolase | Adenosine + H2O => Adenine + D-ribose | cytosol | 3.2.2.1, 3.2.2.7, 3.2.2.8 | 364106.8.peg.159 or 364106.8.peg.2468 or 364106.8.peg.749 | -
Ribokinase | ATP-energy + D-ribose => ADP + H+ + Alpha-D-ribose 5-phosphate | cytosol | 2.7.1.15 | 364106.8.peg.4214 | -
Phosphopentomutase | Alpha-D-ribose 1-phosphate <=> Alpha-D-ribose 5-phosphate | cytosol | 5.4.2, 5.4.2.2, 5.4.2.7 | 364106.8.peg.5019 | -
L-arabinose isomerase | L-arabinose <=> L-Ribulose | cytosol | 5.3.1.4, 5.3.1.5 | 364106.8.peg.200 | -
L-ribulokinase (L-ribulose) | ATP-energy + L-Ribulose => ADP + H+ + L-Ribulose 5-phosphate | cytosol | 2.7.1.16 | 364106.8.peg.201 | -
L-ribulose-phosphate 4-epimerase | L-Ribulose 5-phosphate <=> D-xylulose 5-phosphate(2-) | cytosol | 5.1.3.4 | 364106.8.peg.199 or 364106.8.peg.4039 | -
A-galactosidase (melibiose) | H2O + Melibiose => D-Galactose + D-glucose | cytosol | 3.2.1.22 | 364106.8.peg.4594 | -
Xylose isomerase | D-glucose <=> D-Fructose | cytosol | 5.3.1.5 | 364106.8.peg.4019 | -
Hexokinase (D-Fructose:ATP) | ATP-energy + D-Fructose => ADP + D-Fructose 6-phosphate + H+ | cytosol | 2.7.1.1, 2.7.1.4 | - | -
B-galactosidase | H2O + Lactose => D-Galactose + D-glucose | cytosol | 3.2.1.108, 3.2.1.23 | 364106.8.peg.482 | -
Xylose isomerase | Aldehydo-D-xylose <=> D-xylulose | cytosol | 5.3.1.5 | 364106.8.peg.4019 | -
Xylulokinase | ATP-energy + D-xylulose => ADP + H+ + D-xylulose 5-phosphate(2-) | cytosol | 2.7.1.17 | 364106.8.peg.4018 | -
Arabinose-5-phosphate isomerase | D-ribulose 5-phosphate(2-) <=> D-Arabinose 5-phosphate | cytosol | 5.3.1.13 | 364106.8.peg.3189 or 364106.8.peg.3589 | -
Alcohol dehydrogenase (glycerol) | D-Glyceraldehyde + H+ + NADH <=> Glycerol + NAD+ | cytosol | 1.1.1.21, 1.1.1.72 | 364106.8.peg.1488 or 364106.8.peg.1739 or 364106.8.peg.4042 or 364106.8.peg.4351 or 364106.8.peg.468 or 364106.8.peg.4751 or 364106.8.peg.776 | -
Glycerol dehydrogenase | Glycerol + NAD+ => Glycerone + H+ + NADH | cytosol | 1.1.1.6 | 364106.8.peg.4425 or 364106.8.peg.4894 or 364106.8.peg.706 | -
Glycerol Kinase | ATP-energy + Glycerol => ADP + Glycerol 3-phosphate + H+ | cytosol | 2.7.1.30 | 364106.8.peg.4400 | -
Glycerol-3-phosphate dehydrogenase (NADP) | Glycerol 3-phosphate + NADP+ => Dihydroxyacetone phosphate + H+ + NADPH | cytosol | 1.1.1.94 | 364106.8.peg.4061 | -
Phosphomannomutase | D-Mannose 1-phosphate <=> D-Mannose 6-phosphate | cytosol | 5.4.2.8 | 364106.8.peg.2348 | -
UDPglucose 4-Epimerase | UDPglucose <=> UDP-D-galactose(2-) | cytosol | 5.1.3.2 | 364106.8.peg.844 | -
UDPglucose-Hexose-1-Phosphate Uridylyltransferase | D-galactopyranose 1-phosphate + UDPglucose <=> D-Glucose 1-phosphate + UDP-D-galactose(2-) | cytosol | 2.7.7.12 | - | -
Phosphoglucomutase | D-Glucose 1-phosphate <=> D-Glucose 6-phosphate | cytosol | 5.4.2.2, 5.4.2.5, 5.4.2.8 | 364106.8.peg.789 | -
Alpha,alpha-trehalose-phosphate synthase (UDP-forming) | D-Glucose 6-phosphate + UDPglucose => H+ + Alpha,alpha-Trehalose 6-phosphate + UDP | cytosol | 2.4.1.15 | 364106.8.peg.2135 | -
Trehalose-6-phosphate hydrolase | H2O + Alpha,alpha-Trehalose 6-phosphate => D-Glucose 6-phosphate + D-glucose | cytosol | 3.2.1.122, 3.2.1.93 | 364106.8.peg.4719 | -
Trehalose-phosphatase | H2O + Alpha,alpha-Trehalose 6-phosphate => phosphate + Trehalose | cytosol | 3.1.3.12 | 364106.8.peg.2136 | -
Alpha, Alpha-Trehalase | H2O + Trehalose => 2 D-glucose | cytosol | 3.2.1.28 | 364106.8.peg.1443 or 364106.8.peg.3964 | -
Maltodextrin phosphorylase (maltopentaose) | Maltopentaose + phosphate <=> D-Glucose 1-phosphate + Maltotetraose | cytosol | 2.4.1.1 | 364106.8.peg.3835 | -
Maltodextrin phosphorylase (maltohexaose) | Maltohexaose + phosphate <=> D-Glucose 1-phosphate + Maltopentaose | cytosol | 2.4.1.1 | 364106.8.peg.3835 | -
Maltodextrin phosphorylase (maltoheptaose) | Maltoheptaose + phosphate <=> D-Glucose 1-phosphate + Maltohexaose | cytosol | 2.4.1.1 | 364106.8.peg.3835 | -
Amylomaltase (maltohexaose) | Maltose + Maltohexaose => D-glucose + Maltoheptaose | cytosol | 2.4.1.25 | 364106.8.peg.3834 | -
Amylomaltase (maltopentaose) | Maltose + Maltopentaose => D-glucose + Maltohexaose | cytosol | 2.4.1.25 | 364106.8.peg.3834 | -
Amylomaltase (maltotetraose) | Maltose + Maltotetraose => D-glucose + Maltopentaose | cytosol | 2.4.1.25 | 364106.8.peg.3834 | -
Arbutin 6-phosphate glucohydrolase | Arbutin 6-phosphate + H2O => D-Glucose 6-phosphate + Hydroquinone | cytosol | 3.2.1.86 | 364106.8.peg.1796 or 364106.8.peg.3260 or 364106.8.peg.4181 | -
Aldehyde Dehydrogenase (Acetaldehyde, NAD) | Acetaldehyde + H2O + NAD+ => Acetate + 2 H+ + NADH | cytosol | 1.2.1.3, 1.2.1.5 | 364106.8.peg.4040 | -
Altronate hydrolase | D-Altronate => 2-Dehydro-3-deoxy-D-gluconate + H2O | cytosol | 4.2.1.7 | 364106.8.peg.3493 | -
2-dehydro-3-deoxygluconokinase | 2-Dehydro-3-deoxy-D-gluconate + ATP-energy => 2-Dehydro-3-deoxy-D-gluconate 6-phosphate + ADP + H+ | cytosol | 2.7.1.178, 2.7.1.45 | 364106.8.peg.3971 | -
Amylomaltase (maltotriose) | Maltose + Maltotriose => D-glucose + Maltotetraose | cytosol | 2.4.1.25 | 364106.8.peg.3834 | -
L-ascorbate 6-phosphate lactonase | L-ascorbate-6-phosphate + H2O => 3-keto-L-gulonate-6-phosphate + H+ | cytosol | 3.1.1, 3.1.1.- | 364106.8.peg.4666 | -
3-keto-L-gulonate 6-phosphate decarboxylase | 3-keto-L-gulonate-6-phosphate + H+ => CO2 + L-Xylulose 5-phosphate | cytosol | 4.1.1.85 | 364106.8.peg.4670 | -
6-phospho-beta-glucosidase | 6-Phospho-beta-D-glucosyl-(1,4)-D-glucose + H2O => D-Glucose 6-phosphate + D-glucose | cytosol | - | 364106.8.peg.1796 or 364106.8.peg.3260 or 364106.8.peg.4181 | -
2,5-diketo-D-gluconate reductase | 2,5-diketo-D-gluconate + H+ + NADPH => 2-Dehydro-L-gulonate + NADP+ | cytosol | - | 364106.8.peg.3401 and 364106.8.peg.344 | -
2,3 dioxo-L-gulonate reductase | (4R,5S)-4,5,6-trihydroxy-2,3-dioxohexanoate + H+ + NADH => 3-dehydro-L-gulonate + NAD+ | cytosol | 1.1.1.130 | 364106.8.peg.4030 | -
L-fucose isomerase | L-fucose <=> L-Fuculose | cytosol | 5.3.1.3 | 364106.8.peg.3153 | -
L-fuculokinase | ATP-energy + L-Fuculose => ADP + L-Fucose 1-phosphate + H+ | cytosol | 2.7.1.51 | 364106.8.peg.3154 | -
Galactarate dehydratase | D-Galactarate => 5-Dehydro-4-deoxy-D-glucarate + H2O | cytosol | 4.2.1.42 | (364106.8.peg.1179 and 364106.8.peg.1180 and 364106.8.peg.1181 and 364106.8.peg.1182) or 364106.8.peg.3526 | -
5-dehydro-4-deoxyglucarate aldolase | 5-Dehydro-4-deoxy-D-glucarate => Tartronate semialdehyde + Pyruvate | cytosol | 4.1.2.20 | 364106.8.peg.3523 | -
Hydroxypyruvate isomerase | 3-hydroxypyruvate <=> Tartronate semialdehyde | cytosol | 5.3.1.22 | 364106.8.peg.3090 or 364106.8.peg.4900 or 364106.8.peg.643 | -
Galactonate dehydratase | D-Galactonate => 2-Dehydro-3-deoxy-D-galactonate + H2O | cytosol | 4.2.1.140, 4.2.1.6 | 364106.8.peg.4151 | -
2-dehydro-3-deoxygalactonokinase | 2-Dehydro-3-deoxy-D-galactonate + ATP-energy => 2-Dehydro-3-deoxy-D-galactonate 6-phosphate + ADP + H+ | cytosol | 2.7.1.178, 2.7.1.58 | 364106.8.peg.4153 or 364106.8.peg.4307 | -
Glucarate dehydratase | D-glucarate(2-) => 5-Dehydro-4-deoxy-D-glucarate + H2O | cytosol | 4.2.1.40 | 364106.8.peg.3136 | -
Galactitol-1-phosphate dehydrogenase | Galactitol 1-phosphate + NAD+ <=> H+ + NADH + D-Tagatose 6-phosphate | cytosol | 1.1.1.251, 1.1.1. | 364106.8.peg.2393 | -
Phosphofructokinase | ATP-energy + D-Tagatose 6-phosphate => ADP + H+ + D-Tagatose 1,6-biphosphate | cytosol | 2.7.1.11, 2.7.1.144, 2.7.1.56 | 364106.8.peg.2474 or 364106.8.peg.4389 | -
Glucuronate isomerase (D-glucuronate) | D-glucuronate <=> D-Fructuronate | cytosol | 5.3.1.12 | 364106.8.peg.3494 | -
Mannonate oxidoreductase | D-Mannonate + NAD+ <=> D-Fructuronate + H+ + NADH | cytosol | 1.1.1.57 | 364106.8.peg.1811 or 364106.8.peg.2481 or 364106.8.peg.3406 or 364106.8.peg.4888 | -
Glucuronate isomerase (D-galacturonate) | D-Galacturonate <=> D-Tagaturonate | cytosol | 5.3.1.12 | 364106.8.peg.3494 | -
Tagaturonate reductase | D-Altronate + NAD+ <=> H+ + NADH + D-Tagaturonate | cytosol | 1.1.1.58 | 364106.8.peg.1784 | -
3-hydroxyadipyl-CoA dehydrogenase (NADH) | (3S)-3-Hydroxyadipyl-CoA + NAD+ => H+ + NADH + 3-Oxo-Adipoyl CoA | cytosol | 1.1.1.157, 1.1.1.35 | 364106.8.peg.2651 or 364106.8.peg.4321 | -
L-idonate 5-dehydrogenase | 5-Dehydro-D-gluconate + H+ + NADH <=> L-Idonate + NAD+ | cytosol | 1.1.1.264, 1.1.1.366 | 364106.8.peg.4749 | -
L-indonate 5-dehydrogenase (NADP) | 5-Dehydro-D-gluconate + H+ + NADPH => L-Idonate + NADP+ | cytosol | 1.1.1.264 | 364106.8.peg.4749 | -
Maltose O-acetyltransferase | Acetyl-CoA + Maltose <=> Acetyl-maltose + CoA | cytosol | 2.3.1.79 | 364106.8.peg.591 | -
D-mannonate hydrolyase | D-Mannonate => 2-Dehydro-3-deoxy-D-gluconate + H2O | cytosol | 4.2.1.8 | 364106.8.peg.4887 | -
2-Oxobutanoate formate lyase | 2-Oxobutanoate + CoA => Formate + Propionyl-CoA | cytosol | 2.3.1, 2.3.1.54 | 364106.8.peg.1050 or 364106.8.peg.2900 or 364106.8.peg.3514 or 364106.8.peg.3514 or 364106.8.peg.4430 or 364106.8.peg.4832 or 364106.8.peg.910 | -
2-Methylcitrate Synthase | H2O + Oxaloacetate + Propionyl-CoA => (2S.3S)-2-methylcitrate + CoA + H+ | cytosol | 2.3.3.5 | 364106.8.peg.475 | -
2-methylcitrate dehydratase | (2S.3S)-2-methylcitrate => (Z)-but-2-ene-1,2,3-tricarboxylate + H2O | cytosol | 4.2.1.79 | 364106.8.peg.476 | -
Phosphate acetyltransferase | phosphate + Propionyl-CoA => CoA + Propanoyl phosphate | cytosol | 2.3.1.222, 2.3.1.8 | 364106.8.peg.2607 | -
Propionate kinase | ADP + Propanoyl phosphate <=> ATP-energy + Propionate | cytosol | 2.7.2.15 | 364106.8.peg.2606 or 364106.8.peg.3515 or 364106.8.peg.3515 | -
Hexokinase (D-Mannose:ATP) | ATP-energy + D-Mannose => ADP + H+ + D-Mannose 6-phosphate | cytosol | 2.7.1.1, 2.7.1.7 | - | -
Phenylacetate Coenzyme A Ligase | ATP-energy + CoA + Phenylacetate => AMP + Phenylacetyl-CoA(4-) + Diphosphate | cytosol | 6.2.1.30 | - | -
Fructose-1-phosphate kinase | ATP-energy + D-Fructose 1-phosphate => ADP + D-Fructose 1,6-bisphosphate + H+ | cytosol | 2.7.1.56 | 364106.8.peg.2474 | -
Acetate Coenzyme A Ligase (ADP-Forming) | ATP-energy + CoA + Propionate => ADP + phosphate + Propionyl-CoA | cytosol | 6.2.1.13 | 364106.8.peg.4535 and 364106.8.peg.477 | -
Deoxyribokinase | ATP-energy + 2-deoxy-D-ribose => 2-deoxy-D-ribose 5-phosphate(2-) + ADP + H+ | cytosol | 2.7.1.15 | 364106.8.peg.4214 | -
Rhamnulokinase | ATP-energy + L-Rhamnulose => ADP + H+ + L-Rhamnulose 1-phosphate | cytosol | 2.7.1.5 | 364106.8.peg.4376 | -
Phosphoglycolate Phosphatase | 2-phosphonatoglycolate(3-) + H2O => Glycolate + phosphate | cytosol | 3.1.3.18 | 364106.8.peg.3801 | -
Glycolate oxidase | Glycolate + Ubiquinone-8 => Glyoxylate + Ubiquinol-8 | cytosol | - | 364106.8.peg.3362 and 364106.8.peg.3363 and 364106.8.peg.3364 | -
Glycolate oxidase | Glycolate + Menaquinone 8 => Glyoxylate + Menaquinol 8 | cytosol | - | 364106.8.peg.3362 and 364106.8.peg.3363 and 364106.8.peg.3364 | -
Glycolate oxidase | 2-Demethylmenaquinone 8 + Glycolate => 2-Demethylmenaquinol 8 + Glyoxylate | cytosol | - | 364106.8.peg.3362 and 364106.8.peg.3363 and 364106.8.peg.3364 | -
L-rhamnose isomerase | L-Rhamnose <=> L-Rhamnulose | cytosol | 5.3.1.14 | 364106.8.peg.4375 | -
L(+)-tartrate dehydratase | L-tartrate => H2O + Oxaloacetate | cytosol | 4.2.1.32 | 364106.8.peg.3465 and 364106.8.peg.3466 | -
Ureidoglycolate dehydrogenase | NAD+ + (S)-Ureidoglycolate => H+ + NADH + Oxalureate | cytosol | 1.1.1.154, 1.1.1.350 | 364106.8.peg.651 | -
Malate decarboxylating oxidoreductase (decarboxylating) | D-Malate + NAD+ => CO2 + NADH + Pyruvate | cytosol | 1.1.1.83 | 364106.8.peg.2039 | -
Taurine dioxygenase | 2-Oxoglutarate + O2 + Taurine => Aminoacetaldehyde + CO2 + H+ + Sulfite + Succinate | cytosol | 1.14.11.17 | 364106.8.peg.496 | -